iCBI665_v2 (TrinhLab/ctherm-gem): Alanine and Aspartate Metabolism
Organism: an organism or community that the file does not name
6 reactions and 14 genes.
The model file names no subsystems; reactions are grouped by the subsystem or pathway that their identifiers have in BiGG, VMH, KEGG or MetaCyc, so a group may be only a fragment of its pathway.

1. L Alanine 2 oxoglutarate aminotransferase, EC 2.6.1.2
   2-Oxoglutarate + L-Alanine ⇌ Pyruvate + L-Glutamate  (cytosol_0)
   Genes: CLO1313_RS07420_CDS_1 or CLO1313_RS08370_CDS_1

2. L Aspartate 2 oxoglutarate aminotransferase, EC 2.6.1.1
   2-Oxoglutarate + L-Aspartate ⇌ L-Glutamate + Oxaloacetate  (cytosol_0)
   Genes: CLO1313_RS07420_CDS_1 or CLO1313_RS09395_CDS_1 or CLO1313_RS01930_CDS_1 or CLO1313_RS08370_CDS_1

3. alanine racemase, EC 5.1.1.1
   L-Alanine → D-Alanine  (cytosol_0)
   Genes: CLO1313_RS01490_CDS_1 or CLO1313_RS07230_CDS_1

4. L aspartate ammonia ligase AMP forming, EC 6.3.1.1, 6.3.5.4
   ATP + NH3 + L-Aspartate → PPi + AMP + 2 H+ + L-Asparagine  (cytosol_0)
   Genes: CLO1313_RS10960_CDS_1 or CLO1313_RS08490_CDS_1

5. L aspartate L glutamine amido ligase AMP forming, EC 6.3.5.4
   H2O + ATP + L-Aspartate + L-Glutamine → PPi + AMP + L-Glutamate + 2 H+ + L-Asparagine  (cytosol_0)
   Genes: CLO1313_RS08490_CDS_1 or CLO1313_RS10960_CDS_1

6. CustomReaction, EC 6.3.5.6
   L-Aspartyl-tRNA(Asn) + H2O + ATP + L-Glutamine → ADP + Phosphate + L-Glutamate + H+ + Asn-tRNA(Asn)  (cytosol_0)
   Genes: CLO1313_RS06010_CDS_1 or CLO1313_RS06015_CDS_1 or CLO1313_RS11710_CDS_1 or CLO1313_RS06020_CDS_1 or CLO1313_RS11705_CDS_1 or CLO1313_RS11715_CDS_1